Pathway: Biosynthesis of cofactors - Paenibacillus salivarius
KEGG pathway pady01240
Organism: Paenibacillus salivarius (Prokaryotes > Bacteria > Bacilli > Paenibacillus)
Derived from the reference map by orthology, which does not show that the pathway is active here.
Only part of this genome's gene assignments is listed here.
Class: Pathway map

[Reactions]
- L-Glutamate => L-Glutamyl-tRNA(Glu). tRNA(Glu) + L-Glutamate + ATP <=> L-Glutamyl-tRNA(Glu) + Diphosphate + AMP (R05578, EC 6.1.1.24). Catalysed by nondiscriminating glutamyl-tRNA synthetase: gltX (ACSFXJ_22975).
- L-Glutamyl-tRNA(Glu) => (S)-4-Amino-5-oxopentanoate. L-Glutamyl-tRNA(Glu) + NADPH + H+ <=> (S)-4-Amino-5-oxopentanoate + tRNA(Glu) + NADP+ (R04109, EC 1.2.1.70). Catalysed by glutamyl-tRNA reductase: hemA (ACSFXJ_06625).
- Malonyl-[acp] methyl ester => 3-Ketoglutaryl-[acp] methyl ester. Malonyl-[acp] methyl ester + Malonyl-[acyl-carrier protein] <=> 3-Ketoglutaryl-[acp] methyl ester + CO2 + Acyl-carrier protein (R10115, EC 2.3.1.179). Catalysed by 3-oxoacyl-[acyl-carrier-protein] synthase II: fabF (ACSFXJ_15870).
- Glutaryl-[acp] methyl ester => 3-Ketopimeloyl-[acp] methyl ester. Glutaryl-[acp] methyl ester + Malonyl-[acyl-carrier protein] <=> 3-Ketopimeloyl-[acp] methyl ester + CO2 + Acyl-carrier protein (R10119, EC 2.3.1.179). Catalysed by 3-oxoacyl-[acyl-carrier-protein] synthase II: fabF.
- 6,7-Dimethyl-8-(D-ribityl)lumazine => Riboflavin. 2 6,7-Dimethyl-8-(D-ribityl)lumazine <=> Riboflavin + 5-Amino-6-(1-D-ribitylamino)uracil (R00066, EC 2.5.1.9). Catalysed by riboflavin synthase: ribE (ACSFXJ_10920).
- L-Glutamine => Carbamoyl phosphate. 2 ATP + L-Glutamine + HCO3- + H2O <=> 2 ADP + Orthophosphate + L-Glutamate + Carbamoyl phosphate (R00575, EC 6.3.5.5). Catalysed by carbamoyl-phosphate synthase large subunit: carB (ACSFXJ_09755); carbamoyl-phosphate synthase small subunit: carA (ACSFXJ_09750).
- Orotate + 5-Phospho-alpha-D-ribose 1-diphosphate => Orotidine 5'-phosphate. Orotidine 5'-phosphate + Diphosphate <=> Orotate + 5-Phospho-alpha-D-ribose 1-diphosphate (R01870, EC 2.4.2.10). Catalysed by orotate phosphoribosyltransferase: pyrE (ACSFXJ_09765).
- 3-[(1-Carboxyvinyl)oxy]benzoate => 6-Amino-6-deoxyfutalosine. S-Adenosyl-L-methionine + 3-[(1-Carboxyvinyl)oxy]benzoate + H2O <=> 6-Amino-6-deoxyfutalosine + L-Methionine + HCO3- (R10667, EC 2.5.1.120). Catalysed by aminodeoxyfutalosine synthase: mqnE (ACSFXJ_21020).
- Iminoaspartate => Quinolinate. Quinolinate + 2 H2O + Orthophosphate <=> Iminoaspartate + Glycerone phosphate (R04292, EC 2.5.1.72). Catalysed by quinolinate synthase: nadA (ACSFXJ_00305).
- N6-(1,2-Dicarboxyethyl)-AMP => AMP. N6-(1,2-Dicarboxyethyl)-AMP <=> Fumarate + AMP (R01083, EC 4.3.2.2). Catalysed by adenylosuccinate lyase: purB (ACSFXJ_04610).
- UMP <=> UDP. ATP + UMP <=> ADP + UDP (R00158, EC 2.7.4.22). Catalysed by uridylate kinase: pyrH (ACSFXJ_15390).
- D-Ribose 5-phosphate + D-Glyceraldehyde 3-phosphate + L-Glutamine => Pyridoxal phosphate. D-Ribose 5-phosphate + D-Glyceraldehyde 3-phosphate + L-Glutamine <=> Pyridoxal phosphate + L-Glutamate + 3 H2O + Orthophosphate (R10089, EC 4.3.3.6). Catalysed by pyridoxal 5'-phosphate synthase pdxS subunit: pdxS (ACSFXJ_00430).
- L-Methionine => S-Adenosyl-L-methionine. Orthophosphate + Diphosphate + S-Adenosyl-L-methionine <=> ATP + L-Methionine + H2O (R00177, EC 2.5.1.6). Catalysed by S-adenosylmethionine synthetase: metK (ACSFXJ_23550).
